Listeria grayi DSM 20601 (opencobra/cobratoolbox): Galactose metabolism
Organism: Listeria grayi DSM 20601
8 reactions and 8 genes.

1. Galactitol-1-phosphate dehydrogenase (GLTPD), EC 1.1.1.251, 1.1.1.
   Galactitol 1-phosphate + NAD+ <=> H+ + NADH + D-Tagatose 6-phosphate  (cytosol)
   Genes: 525367.9.peg.1777 and 525367.9.peg.1778

2. b-galactosidase (LACZ), EC 3.2.1.108, 3.2.1.23
   H2O + Lactose => D-Galactose + D-glucose  (cytosol)

3. Galactokinase (GALK)
   ATP + D-Galactose => ADP + (2R,3R,4S,5R,6R)-3,4,5-trihydroxy-6-(hydroxymethyl)oxan-2-yl phosphate + H+  (cytosol)
   Genes: 525367.9.peg.2264

4. Galactose-1-Phosphate Uridylyltransferase (GALT), EC 2.7.7.10, 2.7.7.64
   (2R,3R,4S,5R,6R)-3,4,5-trihydroxy-6-(hydroxymethyl)oxan-2-yl phosphate + H+ + UTP <=> Diphosphate + UDP-D-galactose(2-)  (cytosol)
   Genes: 525367.9.peg.2266

5. UDPglucose 4-Epimerase (UDPG4E), EC 5.1.3.2
   UDPglucose <=> UDP-D-galactose(2-)  (cytosol)
   Genes: 525367.9.peg.160 or 525367.9.peg.2265

6. UDPglucose-Hexose-1-Phosphate Uridylyltransferase (UGLT), EC 2.7.7.12
   (2R,3R,4S,5R,6R)-3,4,5-trihydroxy-6-(hydroxymethyl)oxan-2-yl phosphate + UDPglucose <=> D-Glucose 1-phosphate + UDP-D-galactose(2-)  (cytosol)

7. UTP-Glucose-1-Phosphate Uridylyltransferase (GALU)
   D-Glucose 1-phosphate + H+ + UTP <=> Diphosphate + UDPglucose  (cytosol)
   Genes: 525367.9.peg.86

8. Tagatose-bisphosphate aldolase (TGBPA), EC 4.1.2.40
   D-Tagatose 1,6-biphosphate <=> Dihydroxyacetone phosphate + Glyceraldehyde 3-phosphate  (cytosol)
   Genes: 525367.9.peg.645

Genes: 525367.9.peg.2264, 525367.9.peg.2266, 525367.9.peg.86, 525367.9.peg.1777, 525367.9.peg.1778, 525367.9.peg.645, 525367.9.peg.160, 525367.9.peg.2265